Enterobacter_aerogenes (ChildrenGutMicrobialGEMs): Reactions with no subsystem (part 2 of 4)
Organism: Klebsiella aerogenes
642 reactions and 628 genes.

158. Amylomaltase (maltotriose), EC 2.4.1.25
   Maltose + Amylotriose <=> Maltotetraose + D-Glucose  (cytosol)
   Genes: kb|g.55.peg.370

159. Amylomaltase (maltohexaose), EC 2.4.1.25
   Maltose + Maltohexaose <=> D-Glucose + Maltoheptaose  (cytosol)
   Genes: kb|g.55.peg.370

160. Amylomaltase (maltotetraose), EC 2.4.1.25
   Maltotetraose + Maltose <=> Maltopentaose + D-Glucose  (cytosol)
   Genes: kb|g.55.peg.370

161. beta-glucosidase (methyl-alpha-D-glucoside), EC 3.2.1.21
   H2O + alpha-Methyl-D-glucoside <=> D-Glucose + Methanol  (cytosol)
   Genes: kb|g.55.peg.3128 or kb|g.55.peg.2458 or kb|g.55.peg.3781

162. xylose isomerase, EC 5.3.1.5
   D-Glucose <=> D-Fructose  (cytosol)
   Genes: kb|g.55.peg.495
   KEGG R00307

163. Amylomaltase (maltopentaose), EC 2.4.1.25
   Maltopentaose + Maltose <=> D-Glucose + Maltohexaose  (cytosol)
   Genes: kb|g.55.peg.370

164. beta-glucosidase, EC 3.2.1.21
   H2O + beta-Methylglucoside <=> D-Glucose + Methanol  (cytosol)
   Genes: kb|g.55.peg.3128 or kb|g.55.peg.2458 or kb|g.55.peg.3781

165. Maltodextrin phosphorylase (maltoheptaose)
   H+ + Phosphate + Maltoheptaose <=> Glucose-1-phosphate + Maltohexaose  (cytosol)
   Genes: kb|g.55.peg.65

166. Maltodextrin phosphorylase (maltopentaose)
   H+ + Phosphate + Maltopentaose <=> Glucose-1-phosphate + Maltotetraose  (cytosol)
   Genes: kb|g.55.peg.65

167. cpd00155 phosphorylase, EC 2.4.1.1
   H+ + Phosphate + Glycogen <=> Glucose-1-phosphate + glycogen(n-1)  (cytosol)
   Genes: ((kb|g.55.peg.496)) or ((kb|g.55.peg.65))

168. D-Glucose-1-phosphate phosphohydrolase, EC 3.1.3.10
   H2O + Glucose-1-phosphate => H+ + Phosphate + D-Glucose  (cytosol)
   Genes: kb|g.55.peg.2428
   KEGG R00304

169. Maltodextrin phosphorylase (maltohexaose)
   H+ + Phosphate + Maltohexaose <=> Glucose-1-phosphate + Maltopentaose  (cytosol)
   Genes: kb|g.55.peg.65

170. glycogen synthase (ADPGlc), EC 2.4.1.21
   ADPglucose + glycogen(n-1) <=> ADP + Glycogen  (cytosol)
   Genes: kb|g.55.peg.5

171. D-galactose transport in via proton symport
   H+ [extracellular] + Galactose [extracellular] <=> H+ [cytosol] + Galactose [cytosol]
   Genes: kb|g.55.peg.3780 or kb|g.55.peg.4197

172. Glycerone phosphate phosphohydrolase (alkaline optimum), EC 3.1.3.1
   H2O + Glycerone-phosphate => H+ + Phosphate + Glycerone  (cytosol)
   Genes: kb|g.55.peg.1829
   KEGG R01010

173. fumarate reductase, EC 1.3.99.1
   Fumarate + Menaquinol 8 <=> Succinate + Menaquinone 8  (cytosol)
   Genes: ((kb|g.55.peg.533 or kb|g.55.peg.2331) and (kb|g.55.peg.660 or kb|g.55.peg.2215)) or ((kb|g.55.peg.923) and (kb|g.55.peg.2488) and (kb|g.55.peg.2565) and (kb|g.55.peg.814) and (kb|g.55.peg.2016)) or ((kb|g.55.peg.660 or kb|g.55.peg.2215))

174. protoporphyrinogen oxidase (anaerobic), EC 1.3.3.4
   3 Fumarate + ProtoporphyrinogenIX <=> 3 Succinate + Protoporphyrin  (cytosol)
   Genes: kb|g.55.peg.427

175. succinate transporter in/out via proton symport, EC 2.A.56.-.-
   H+ [extracellular] + Succinate [extracellular] <=> H+ [cytosol] + Succinate [cytosol]
   Genes: kb|g.55.peg.1724

176. Succintate transport via proton symport (3 H)
   3 H+ [extracellular] + Succinate [extracellular] <=> 3 H+ [cytosol] + Succinate [cytosol]
   Genes: (kb|g.55.peg.321) and (kb|g.55.peg.285)

177. fumarate reductase, EC 1.3.99.1
   Fumarate + 2-Demethylmenaquinol 8 <=> Succinate + 2-Demethylmenaquinone 8  (cytosol)
   Genes: ((kb|g.55.peg.533 or kb|g.55.peg.2331) and (kb|g.55.peg.660 or kb|g.55.peg.2215)) or ((kb|g.55.peg.660 or kb|g.55.peg.2215)) or ((kb|g.55.peg.923) and (kb|g.55.peg.2488) and (kb|g.55.peg.2565) and (kb|g.55.peg.814) and (kb|g.55.peg.2016))

178. succinate dehydrogenase (irreversible), EC 1.3.5.1
   Succinate + Ubiquinone-8 <=> Fumarate + Ubiquinol-8  (cytosol)
   Genes: ((kb|g.55.peg.533 or kb|g.55.peg.2331) and (kb|g.55.peg.660 or kb|g.55.peg.2215)) or ((kb|g.55.peg.923) and (kb|g.55.peg.2488) and (kb|g.55.peg.2565) and (kb|g.55.peg.814) and (kb|g.55.peg.2016)) or ((kb|g.55.peg.660 or kb|g.55.peg.2215))

179. fumarate transport in/out via proton symport, EC 2.A.56.-.-
   H+ [extracellular] + Fumarate [extracellular] <=> H+ [cytosol] + Fumarate [cytosol]
   Genes: kb|g.55.peg.1724

180. NADH dehydrogenase (demethylmenaquinone-8 & 0 protons), EC 1.6.5.2
   H+ + NADH + 2-Demethylmenaquinone 8 => NAD + 2-Demethylmenaquinol 8  (cytosol)
   Genes: kb|g.55.peg.502 or kb|g.55.peg.1880 or kb|g.55.peg.2770

181. glycerol-3-phosphate dehydrogenase (demethylmenaquinone-8), EC 1.1.5.3
   Glycerol-3-phosphate + 2-Demethylmenaquinone 8 => Glycerone-phosphate + 2-Demethylmenaquinol 8  (cytosol)
   Genes: ((kb|g.55.peg.4792) and (kb|g.55.peg.4666)) or ((kb|g.55.peg.319))

182. S-adenosylmethione:2-demethylmenaquinone methyltransferase
   S-Adenosyl-L-methionine + 2-Demethylmenaquinone 8 => H+ + Menaquinone 8 + S-Adenosyl-homocysteine  (cytosol)
   Genes: unknown gene

183. S-adenosyl-L-methionine:(E)-prop-1-ene-1,2,3-tricarboxylate, EC 2.1.1.144
   S-Adenosyl-L-methionine + trans-Aconitate <=> S-Adenosyl-homocysteine + (E)-3-(Methoxycarbonyl)pent-2-enedioate  (cytosol)
   Genes: kb|g.55.peg.3721
   KEGG R05763

184. Nitrate reductase (Menaquinol-8)
   2 H+ [cytosol] + Menaquinol 8 [cytosol] + Nitrate [cytosol] <=> 2 H+ [extracellular] + H2O [cytosol] + Menaquinone 8 [cytosol] + Nitrite [cytosol]
   Genes: ((kb|g.55.peg.2934 or kb|g.55.peg.3705) and (kb|g.55.peg.3777 or kb|g.55.peg.2626) and (kb|g.55.peg.2809 or kb|g.55.peg.3847) and (kb|g.55.peg.3967 or kb|g.55.peg.2933)) or ((kb|g.55.peg.191 or kb|g.55.peg.2227)) or ((kb|g.55.peg.2353))

185. ammonium-hydroxide:NADP+ oxidoreductase, EC 1.6.6.-
   5 H+ + 3 NADH + Nitrite => 2 H2O + 3 NAD + NH3  (cytosol)
   Genes: (kb|g.55.peg.2353) and (kb|g.55.peg.473) and (kb|g.55.peg.191 or kb|g.55.peg.2227)

186. ammonium-hydroxide:NAD(P)+ oxidoreductase, EC 1.7.1.4
   5 H+ + 3 NADPH + Nitrite => 2 H2O + 3 NADP + NH3  (cytosol)
   Genes: ((kb|g.55.peg.473)) or ((kb|g.55.peg.191 or kb|g.55.peg.2227))

187. nitrite transport in via proton symport
   H+ [extracellular] + Nitrite [extracellular] <=> H+ [cytosol] + Nitrite [cytosol]
   Genes: kb|g.55.peg.3594 or kb|g.55.peg.2162 or kb|g.55.peg.3575

188. NADH dehydrogenase (menaquinone-8 & 0 protons), EC 1.6.5.3
   H+ + NADH + Menaquinone 8 => NAD + Menaquinol 8  (cytosol)
   Genes: kb|g.55.peg.502 or kb|g.55.peg.1880 or kb|g.55.peg.2770

189. cytochrome oxidase bd (menaquinol-8: 2 protons)
   2 H+ [cytosol] + Menaquinol 8 [cytosol] + 0.5 O2 [cytosol] => 2 H+ [extracellular] + H2O [cytosol] + Menaquinone 8 [cytosol]
   Genes: ((kb|g.55.peg.3181 or kb|g.55.peg.2609 or kb|g.55.peg.3429)) or ((kb|g.55.peg.1658)) or ((kb|g.55.peg.1307)) or ((kb|g.55.peg.2065 or kb|g.55.peg.3507 or kb|g.55.peg.3065)) or ((kb|g.55.peg.1945)) or ((kb|g.55.peg.1855)) or ((kb|g.55.peg.2565))

190. Malate dehydrogenase (menaquinone 8 as acceptor), EC 1.1.99.16
   Menaquinone 8 + L-Malate => Menaquinol 8 + Oxaloacetate  (cytosol)
   Genes: kb|g.55.peg.2598

191. L-Lactate dehydrogenase (menaquinone), EC 1.1.2.3
   Menaquinone 8 + L-Lactate => Menaquinol 8 + Pyruvate  (cytosol)
   Genes: kb|g.55.peg.195

192. dihydroorotic acid (menaquinone-8), EC 1.3.3.1
   Menaquinone 8 + S-Dihydroorotate => Menaquinol 8 + Orotate  (cytosol)
   Genes: kb|g.55.peg.2409

193. Lysophospholipase L1 (2-acylglycerophosphotidate, n-C18:1) (periplasm), EC 3.1.1.5
   H2O + 1-octadec-11-enoyl-sn-glycerol 3-phosphate <=> H+ + octadecenoate + Glycerol-3-phosphate  (cytosol)
   Genes: kb|g.55.peg.431

194. Phosphatidylglycerol synthase (n-C14:1), EC 2.7.8.5
   Glycerol-3-phosphate + CDP-1,2-ditetradec-7-enoylglycerol <=> CMP + Phosphatidylglycerophosphate ditetradec-7-enoyl  (cytosol)
   Genes: kb|g.55.peg.3455

195. phosphatidylglycerol phosphate phosphatase (n-C14:1), EC 3.1.3.27
   H2O + Phosphatidylglycerophosphate ditetradec-7-enoyl => H+ + Phosphate + Phosphatidylglycerol ditetradec-7-enoyl  (cytosol)
   Genes: ((kb|g.55.peg.3622)) or ((kb|g.55.peg.1590))

196. glycerol-3-phosphate acyltransferase (C18:1), EC 2.3.1.15
   Glycerol-3-phosphate + Octadecenoyl-ACP => ACP + 1-octadec-11-enoyl-sn-glycerol 3-phosphate  (cytosol)
   Genes: ((kb|g.55.peg.4617) and (kb|g.55.peg.2576)) or ((kb|g.55.peg.490))

197. 3-methylbutanoyl-CoA:[acyl-carrier-protein] transferase, EC 2.3.1.0
   ACP + Isovaleryl-CoA <=> CoA + isovaleryl-ACP  (cytosol)
   Genes: kb|g.55.peg.2893 or kb|g.55.peg.2927 or kb|g.55.peg.1718

198. 3-methylbutanoyl-ACP:malonyl-[acyl-carrier-protein] C-acyltransferase (decarboxylating), EC 2.3.1.0
   H+ + Malonyl-acyl-carrierprotein- + isovaleryl-ACP => CO2 + ACP + 5-methyl-3-oxo-hexanoyl-ACP  (cytosol)
   Genes: (kb|g.55.peg.2762) and (kb|g.55.peg.2840)

199. 14-methyl-pentadecanoyl-ACP:[acyl-carrier-protein] transferase, EC 2.3.1.0
   CoA + 14-methyl-pentadecanoyl-ACP <=> ACP + fa6coa  (cytosol)
   Genes: kb|g.55.peg.2893 or kb|g.55.peg.2927 or kb|g.55.peg.1718

200. isohexadecanoyl-1-acylglycerol-3-phosphate O-acyltransferase, EC 2.3.1.51
   1-isohexadecanoyl-sn-glycerol 3-phosphate + fa6coa => CoA + 1,2-diisohexadecanoyl-sn-glycerol 3-phosphate  (cytosol)
   Genes: kb|g.55.peg.4112

201. isohexadecanoyl-phosphatidate cytidylyltransferase, EC 2.7.7.41
   1,2-diisohexadecanoyl-sn-glycerol 3-phosphate + CTP <=> PPi + CDP-1,2-diisohexadecanoylglycerol  (cytosol)
   Genes: kb|g.55.peg.1913

202. isohexadecanoyl-CDPdiacylglycerol:sn-glycerol-3-phosphate 3-phosphatidyltransferase, EC 2.7.8.5
   Glycerol-3-phosphate + CDP-1,2-diisohexadecanoylglycerol <=> CMP + Diisohexadecanoylphosphatidylglycerophosphate  (cytosol)
   Genes: kb|g.55.peg.3455

203. isohexadecanoyl-Phosphatidylglycerophosphate phosphohydrolase, EC 3.1.3.27
   H2O + Diisohexadecanoylphosphatidylglycerophosphate => H+ + Phosphate + Diisohexadecanoylphosphatidylglycerol  (cytosol)
   Genes: ((kb|g.55.peg.3622)) or ((kb|g.55.peg.1590))

204. isohexadecanoyl-CDPdiacylglycerol-serine O-phosphatidyltransferase, EC 2.7.8.8
   L-Serine + CDP-1,2-diisohexadecanoylglycerol => H+ + CMP + Diisohexadecanoylphosphatidylserine  (cytosol)
   Genes: kb|g.55.peg.1372

205. isohexadecanoyl-phosphatidylserine decarboxylase, EC 4.1.1.65
   2 H+ + Diisohexadecanoylphosphatidylserine <=> CO2 + Diisohexadecanoylphosphatidylethanolamine  (cytosol)
   Genes: kb|g.55.peg.432

206. isohexadecanoyl-Diacylglycerol kinase, EC 2.7.1.107
   ATP + 1,2-Diisohexadecanoyl-sn-glycerol <=> ADP + 1,2-diisohexadecanoyl-sn-glycerol 3-phosphate  (cytosol)
   Genes: kb|g.55.peg.110

207. isohexadecanoyl-glycerol-3-phosphate O-acyltransferase, EC 2.3.1.15
   Glycerol-3-phosphate + fa6coa => CoA + 1-isohexadecanoyl-sn-glycerol 3-phosphate  (cytosol)
   Genes: ((kb|g.55.peg.4617) and (kb|g.55.peg.2576)) or ((kb|g.55.peg.490))

208. 12-methyl-tridecanoyl-ACP:[acyl-carrier-protein] transferase, EC 2.3.1.0
   CoA + 12-methyl-tridecanoyl-ACP <=> ACP + fa1coa  (cytosol)
   Genes: kb|g.55.peg.2893 or kb|g.55.peg.2927 or kb|g.55.peg.1718

209. isotetradecanoyl-glycerol-3-phosphate O-acyltransferase, EC 2.3.1.15
   Glycerol-3-phosphate + fa1coa => CoA + 1-isotetradecanoyl-sn-glycerol 3-phosphate  (cytosol)
   Genes: ((kb|g.55.peg.4617) and (kb|g.55.peg.2576)) or ((kb|g.55.peg.490))

210. isotetradecanoyl-1-acylglycerol-3-phosphate O-acyltransferase, EC 2.3.1.51
   fa1coa + 1-isotetradecanoyl-sn-glycerol 3-phosphate => CoA + 1,2-diisotetradecanoyl-sn-glycerol 3-phosphate  (cytosol)
   Genes: kb|g.55.peg.4112

211. isotetradecanoyl-Diacylglycerol kinase, EC 2.7.1.107
   ATP + 1,2-Diisotetradecanoyl-sn-glycerol <=> ADP + 1,2-diisotetradecanoyl-sn-glycerol 3-phosphate  (cytosol)
   Genes: kb|g.55.peg.110

212. isotetradecanoyl-phosphatidate cytidylyltransferase, EC 2.7.7.41
   CTP + 1,2-diisotetradecanoyl-sn-glycerol 3-phosphate <=> PPi + CDP-1,2-diisotetradecanoylglycerol  (cytosol)
   Genes: kb|g.55.peg.1913

213. isotetradecanoyl-CDPdiacylglycerol:sn-glycerol-3-phosphate 3-phosphatidyltransferase, EC 2.7.8.5
   Glycerol-3-phosphate + CDP-1,2-diisotetradecanoylglycerol <=> CMP + Diisotetradecanoylphosphatidylglycerophosphate  (cytosol)
   Genes: kb|g.55.peg.3455

214. isotetradecanoyl-Phosphatidylglycerophosphate phosphohydrolase, EC 3.1.3.27
   H2O + Diisotetradecanoylphosphatidylglycerophosphate => H+ + Phosphate + Diisotetradecanoylphosphatidylglycerol  (cytosol)
   Genes: ((kb|g.55.peg.3622)) or ((kb|g.55.peg.1590))

215. isotetradecanoyl-CDPdiacylglycerol-serine O-phosphatidyltransferase, EC 2.7.8.8
   L-Serine + CDP-1,2-diisotetradecanoylglycerol => H+ + CMP + Diisotetradecanoylphosphatidylserine  (cytosol)
   Genes: kb|g.55.peg.1372

216. isotetradecanoyl-phosphatidylserine decarboxylase, EC 4.1.1.65
   2 H+ + Diisotetradecanoylphosphatidylserine <=> CO2 + Diisotetradecanoylphosphatidylethanolamine  (cytosol)
   Genes: kb|g.55.peg.432

217. 12-methyl-tetra-decanoyl-ACP:[acyl-carrier-protein] transferase, EC 2.3.1.0
   CoA + 12-methyl-tetra-decanoyl-ACP <=> ACP + fa4coa  (cytosol)
   Genes: kb|g.55.peg.2893 or kb|g.55.peg.2927 or kb|g.55.peg.1718

218. 2-methylbutanoyl-CoA:[acyl-carrier-protein] transferase, EC 2.3.1.0
   ACP + 2-Methylbutyryl-CoA <=> CoA + 2-methylbutyryl-ACP  (cytosol)
   Genes: kb|g.55.peg.2893 or kb|g.55.peg.2927 or kb|g.55.peg.1718

219. 4-methyl-3-oxo-hexanoyl-ACP:malonyl-[acyl-carrier-protein] C-acyltransferase (decarboxylating), EC 2.3.1.0
   H+ + Malonyl-acyl-carrierprotein- + 2-methylbutyryl-ACP => CO2 + ACP + 4-methyl-3-oxo-hexanoyl-ACP  (cytosol)
   Genes: (kb|g.55.peg.2762) and (kb|g.55.peg.2840)

220. tetradecanoyl-ACP:[acyl-carrier-protein] transferase, EC 2.3.1.1
   CoA + Myristoyl-ACP <=> ACP + Myristoyl-CoA  (cytosol)
   Genes: kb|g.55.peg.2893 or kb|g.55.peg.2927 or kb|g.55.peg.1718

221. 15-methyl-hexa-decanoyl-ACP:[acyl-carrier-protein] transferase, EC 2.3.1.0
   CoA + 15-methyl-hexa-decanoyl-ACP <=> ACP + fa11coa  (cytosol)
   Genes: kb|g.55.peg.2893 or kb|g.55.peg.2927 or kb|g.55.peg.1718

222. 4-methyl-3-oxo-hexanoyl-ACP:NADP+ oxidoreductase, EC 1.1.1.0
   H+ + NADPH + 4-methyl-3-oxo-hexanoyl-ACP <=> NADP + 4-methyl-3-hydroxy-hexanoyl-ACP  (cytosol)
   Genes: kb|g.55.peg.2544 or kb|g.55.peg.4007 or kb|g.55.peg.1381 or kb|g.55.peg.1477 or kb|g.55.peg.2798 or kb|g.55.peg.3874 or kb|g.55.peg.3634

223. 4-methyl-3-hydroxy-hexanoyl-ACP hydro-lyase, EC 4.2.1.0
   4-methyl-3-hydroxy-hexanoyl-ACP => H2O + 4-methyl-trans-hex-2-enoyl-ACP  (cytosol)
   Genes: unknown gene

224. 4-methyl-trans-hex-2-enoyl-ACP:NAD+ oxidoreductase (A-specific), EC 1.3.1.0
   H+ + NADH + 4-methyl-trans-hex-2-enoyl-ACP => NAD + 4-methyl-hexanoyl-ACP  (cytosol)
   Genes: kb|g.55.peg.3724

225. 4-methyl-hexanoyl-ACP:malonyl-[acyl-carrier-protein] C-acyltransferase (decarboxylating), EC 2.3.1.0
   H+ + Malonyl-acyl-carrierprotein- + 4-methyl-hexanoyl-ACP => CO2 + ACP + 6-methyl-3-oxo-octanoyl-ACP  (cytosol)
   Genes: (kb|g.55.peg.2762) and (kb|g.55.peg.2840)

226. 6-methyl-3-oxo-octanoyl-ACP:NADP+ oxidoreductase, EC 1.1.1.0
   H+ + NADPH + 6-methyl-3-oxo-octanoyl-ACP <=> NADP + 6-methyl-3-hydroxy-octanoyl-ACP  (cytosol)
   Genes: kb|g.55.peg.2544 or kb|g.55.peg.4007 or kb|g.55.peg.1381 or kb|g.55.peg.1477 or kb|g.55.peg.2798 or kb|g.55.peg.3874 or kb|g.55.peg.3634

227. 6-methyl-3-hydroxy-octanoyl-ACP hydro-lyase, EC 4.2.1.0
   6-methyl-3-hydroxy-octanoyl-ACP => H2O + 6-methyl-trans-oct-2-enoyl-ACP  (cytosol)
   Genes: unknown gene

228. 6-methyl-trans-oct-2-enoyl-ACP:NAD+ oxidoreductase (A-specific), EC 1.3.1.0
   H+ + NADH + 6-methyl-trans-oct-2-enoyl-ACP => NAD + 6-methyl-octanoyl-ACP  (cytosol)
   Genes: kb|g.55.peg.3724

229. 6-methyl-octanoyl-ACP:malonyl-[acyl-carrier-protein] C-acyltransferase (decarboxylating), EC 2.3.1.0
   H+ + Malonyl-acyl-carrierprotein- + 6-methyl-octanoyl-ACP => CO2 + ACP + 8-methyl-3-oxo-decanoyl-ACP  (cytosol)
   Genes: (kb|g.55.peg.2762) and (kb|g.55.peg.2840)

230. 8-methyl-3-oxo-decanoyl-ACP:NADP+ oxidoreductase, EC 1.1.1.0
   H+ + NADPH + 8-methyl-3-oxo-decanoyl-ACP <=> NADP + 8-methyl-3-hydroxy-decanoyl-ACP  (cytosol)
   Genes: kb|g.55.peg.2544 or kb|g.55.peg.4007 or kb|g.55.peg.1381 or kb|g.55.peg.1477 or kb|g.55.peg.2798 or kb|g.55.peg.3874 or kb|g.55.peg.3634

231. 8-methyl-3-hydroxy-decanoyl-ACP hydro-lyase, EC 4.2.1.0
   8-methyl-3-hydroxy-decanoyl-ACP => H2O + 8-methyl-trans-dec-2-enoyl-ACP  (cytosol)
   Genes: unknown gene

232. 8-methyl-trans-dec-2-enoyl-ACP:NAD+ oxidoreductase (A-specific), EC 1.3.1.0
   H+ + NADH + 8-methyl-trans-dec-2-enoyl-ACP => NAD + 8-methyl-decanoyl-ACP  (cytosol)
   Genes: kb|g.55.peg.3724

233. 8-methyl-decanoyl-ACP:malonyl-[acyl-carrier-protein] C-acyltransferase (decarboxylating), EC 2.3.1.0
   H+ + Malonyl-acyl-carrierprotein- + 8-methyl-decanoyl-ACP => CO2 + ACP + 10-methyl-3-oxo-dodecanoyl-ACP  (cytosol)
   Genes: (kb|g.55.peg.2762) and (kb|g.55.peg.2840)

234. 10-methyl-3-oxo-dodecanoyl-ACP:NADP+ oxidoreductase, EC 1.1.1.0
   H+ + NADPH + 10-methyl-3-oxo-dodecanoyl-ACP <=> NADP + 10-methyl-3-hydroxy-dodecanoyl-ACP  (cytosol)
   Genes: kb|g.55.peg.2544 or kb|g.55.peg.4007 or kb|g.55.peg.1381 or kb|g.55.peg.1477 or kb|g.55.peg.2798 or kb|g.55.peg.3874 or kb|g.55.peg.3634

235. 10-methyl-3-hydroxy-dodecanoyl-ACP hydro-lyase, EC 4.2.1.0
   10-methyl-3-hydroxy-dodecanoyl-ACP => H2O + 10-methyl-trans-dodec-2-enoyl-ACP  (cytosol)
   Genes: unknown gene

236. 10-methyl-trans-dodec-2-enoyl-ACP:NAD+ oxidoreductase (A-specific), EC 1.3.1.0
   H+ + NADH + 10-methyl-trans-dodec-2-enoyl-ACP => NAD + 10-methyl-dodecanoyl-ACP  (cytosol)
   Genes: kb|g.55.peg.3724

237. 10-methyl-dodecanoyl-ACP:malonyl-[acyl-carrier-protein] C-acyltransferase (decarboxylating), EC 2.3.1.0
   H+ + Malonyl-acyl-carrierprotein- + 10-methyl-dodecanoyl-ACP => CO2 + ACP + 12-methyl-3-oxo-tetra-decanoyl-ACP  (cytosol)
   Genes: (kb|g.55.peg.2762) and (kb|g.55.peg.2840)

238. 12-methyl-3-oxo-tetra-decanoyl-ACP:NADP+ oxidoreductase, EC 1.1.1.0
   H+ + NADPH + 12-methyl-3-oxo-tetra-decanoyl-ACP <=> NADP + 12-methyl-3-hydroxy-tetra-decanoyl-ACP  (cytosol)
   Genes: kb|g.55.peg.2544 or kb|g.55.peg.4007 or kb|g.55.peg.1381 or kb|g.55.peg.1477 or kb|g.55.peg.2798 or kb|g.55.peg.3874 or kb|g.55.peg.3634

239. 12-methyl-3-hydroxy-tetra-decanoyl-ACP hydro-lyase, EC 4.2.1.0
   12-methyl-3-hydroxy-tetra-decanoyl-ACP => H2O + 12-methyl-trans-tetra-dec-2-enoyl-ACP  (cytosol)
   Genes: unknown gene

240. 12-methyl-trans-tetra-dec-2-enoyl-ACP:NAD+ oxidoreductase (A-specific), EC 1.3.1.0
   H+ + NADH + 12-methyl-trans-tetra-dec-2-enoyl-ACP => NAD + 12-methyl-tetra-decanoyl-ACP  (cytosol)
   Genes: kb|g.55.peg.3724

241. 12-methyl-tetra-decanoyl-ACP:malonyl-[acyl-carrier-protein] C-acyltransferase (decarboxylating), EC 2.3.1.0
   H+ + Malonyl-acyl-carrierprotein- + 12-methyl-tetra-decanoyl-ACP => CO2 + ACP + 14-methyl-3-oxo-hexa-decanoyl-ACP  (cytosol)
   Genes: (kb|g.55.peg.2762) and (kb|g.55.peg.2840)

242. 14-methyl-3-oxo-hexa-decanoyl-ACP:NADP+ oxidoreductase, EC 1.1.1.0
   H+ + NADPH + 14-methyl-3-oxo-hexa-decanoyl-ACP <=> NADP + 14-methyl-3-hydroxy-hexa-decanoyl-ACP  (cytosol)
   Genes: kb|g.55.peg.2544 or kb|g.55.peg.4007 or kb|g.55.peg.1381 or kb|g.55.peg.1477 or kb|g.55.peg.2798 or kb|g.55.peg.3874 or kb|g.55.peg.3634

243. 14-methyl-3-hydroxy-hexa-decanoyl-ACP hydro-lyase, EC 4.2.1.0
   14-methyl-3-hydroxy-hexa-decanoyl-ACP => H2O + 14-methyl-trans-hexa-dec-2-enoyl-ACP  (cytosol)
   Genes: unknown gene

244. 14-methyl-trans-hexa-dec-2-enoyl-ACP:NAD+ oxidoreductase (A-specific), EC 1.3.1.0
   H+ + NADH + 14-methyl-trans-hexa-dec-2-enoyl-ACP => NAD + 14-methyl-hexa-decanoyl-ACP  (cytosol)
   Genes: kb|g.55.peg.3724

245. 5-methyl-3-oxo-hexanoyl-ACP:NADP+ oxidoreductase, EC 1.1.1.0
   H+ + NADPH + 5-methyl-3-oxo-hexanoyl-ACP <=> NADP + 5-methyl-3-hydroxy-hexanoyl-ACP  (cytosol)
   Genes: kb|g.55.peg.2544 or kb|g.55.peg.4007 or kb|g.55.peg.1381 or kb|g.55.peg.1477 or kb|g.55.peg.2798 or kb|g.55.peg.3874 or kb|g.55.peg.3634

246. 5-methyl-3-hydroxy-hexanoyl-ACP hydro-lyase, EC 4.2.1.0
   5-methyl-3-hydroxy-hexanoyl-ACP => H2O + 5-methyl-trans-hex-2-enoyl-ACP  (cytosol)
   Genes: unknown gene

247. 5-methyl-trans-hex-2-enoyl-ACP:NAD+ oxidoreductase (A-specific), EC 1.3.1.0
   H+ + NADH + 5-methyl-trans-hex-2-enoyl-ACP => NAD + 5-methyl-hexanoyl-ACP  (cytosol)
   Genes: kb|g.55.peg.3724

248. 5-methyl-hexanoyl-ACP:malonyl-[acyl-carrier-protein] C-acyltransferase (decarboxylating), EC 2.3.1.0
   H+ + Malonyl-acyl-carrierprotein- + 5-methyl-hexanoyl-ACP => CO2 + ACP + 7-methyl-3-oxo-octanoyl-ACP  (cytosol)
   Genes: (kb|g.55.peg.2762) and (kb|g.55.peg.2840)

249. 7-methyl-3-oxo-octanoyl-ACP:NADP+ oxidoreductase, EC 1.1.1.0
   H+ + NADPH + 7-methyl-3-oxo-octanoyl-ACP <=> NADP + 7-methyl-3-hydroxy-octanoyl-ACP  (cytosol)
   Genes: kb|g.55.peg.2544 or kb|g.55.peg.4007 or kb|g.55.peg.1381 or kb|g.55.peg.1477 or kb|g.55.peg.2798 or kb|g.55.peg.3874 or kb|g.55.peg.3634

250. 7-methyl-3-hydroxy-octanoyl-ACP hydro-lyase, EC 4.2.1.0
   7-methyl-3-hydroxy-octanoyl-ACP => H2O + 7-methyl-trans-oct-2-enoyl-ACP  (cytosol)
   Genes: unknown gene

251. 7-methyl-trans-oct-2-enoyl-ACP:NAD+ oxidoreductase (A-specific), EC 1.3.1.0
   H+ + NADH + 7-methyl-trans-oct-2-enoyl-ACP => NAD + 7-methyl-octanoyl-ACP  (cytosol)
   Genes: kb|g.55.peg.3724

252. 7-methyl-octanoyl-ACP:malonyl-[acyl-carrier-protein] C-acyltransferase (decarboxylating), EC 2.3.1.0
   H+ + Malonyl-acyl-carrierprotein- + 7-methyl-octanoyl-ACP => CO2 + ACP + 9-methyl-3-oxo-decanoyl-ACP  (cytosol)
   Genes: (kb|g.55.peg.2762) and (kb|g.55.peg.2840)

253. 9-methyl-3-oxo-decanoyl-ACP:NADP+ oxidoreductase, EC 1.1.1.0
   H+ + NADPH + 9-methyl-3-oxo-decanoyl-ACP <=> NADP + 9-methyl-3-hydroxy-decanoyl-ACP  (cytosol)
   Genes: kb|g.55.peg.2544 or kb|g.55.peg.4007 or kb|g.55.peg.1381 or kb|g.55.peg.1477 or kb|g.55.peg.2798 or kb|g.55.peg.3874 or kb|g.55.peg.3634

254. 9-methyl-3-hydroxy-decanoyl-ACP hydro-lyase, EC 4.2.1.0
   9-methyl-3-hydroxy-decanoyl-ACP => H2O + 9-methyl-trans-dec-2-enoyl-ACP  (cytosol)
   Genes: unknown gene

255. 9-methyl-trans-dec-2-enoyl-ACP:NAD+ oxidoreductase (A-specific), EC 1.3.1.0
   H+ + NADH + 9-methyl-trans-dec-2-enoyl-ACP => NAD + 9-methyl-decanoyl-ACP  (cytosol)
   Genes: kb|g.55.peg.3724

256. 9-methyl-decanoyl-ACP:malonyl-[acyl-carrier-protein] C-acyltransferase (decarboxylating), EC 2.3.1.0
   H+ + Malonyl-acyl-carrierprotein- + 9-methyl-decanoyl-ACP => CO2 + ACP + 11-methyl-3-oxo-dodecanoyl-ACP  (cytosol)
   Genes: (kb|g.55.peg.2762) and (kb|g.55.peg.2840)

257. 11-methyl-3-oxo-dodecanoyl-ACP:NADP+ oxidoreductase, EC 1.1.1.0
   H+ + NADPH + 11-methyl-3-oxo-dodecanoyl-ACP <=> NADP + 11-methyl-3-hydroxy-dodecanoyl-ACP  (cytosol)
   Genes: kb|g.55.peg.2544 or kb|g.55.peg.4007 or kb|g.55.peg.1381 or kb|g.55.peg.1477 or kb|g.55.peg.2798 or kb|g.55.peg.3874 or kb|g.55.peg.3634

258. 11-methyl-3-hydroxy-dodecanoyl-ACP hydro-lyase, EC 4.2.1.0
   11-methyl-3-hydroxy-dodecanoyl-ACP => H2O + 11-methyl-trans-dodec-2-enoyl-ACP  (cytosol)
   Genes: unknown gene

259. 11-methyl-trans-dodec-2-enoyl-ACP:NAD+ oxidoreductase (A-specific), EC 1.3.1.0
   H+ + NADH + 11-methyl-trans-dodec-2-enoyl-ACP => NAD + 11-methyl-dodecanoyl-ACP  (cytosol)
   Genes: kb|g.55.peg.3724

260. 11-methyl-dodecanoyl-ACP:malonyl-[acyl-carrier-protein] C-acyltransferase (decarboxylating), EC 2.3.1.0
   H+ + Malonyl-acyl-carrierprotein- + 11-methyl-dodecanoyl-ACP => CO2 + ACP + 13-methyl-3-oxo-tetra-decanoyl-ACP  (cytosol)
   Genes: (kb|g.55.peg.2762) and (kb|g.55.peg.2840)

261. 13-methyl-3-oxo-tetra-decanoyl-ACP:NADP+ oxidoreductase, EC 1.1.1.0
   H+ + NADPH + 13-methyl-3-oxo-tetra-decanoyl-ACP <=> NADP + 13-methyl-3-hydroxy-tetra-decanoyl-ACP  (cytosol)
   Genes: kb|g.55.peg.2544 or kb|g.55.peg.4007 or kb|g.55.peg.1381 or kb|g.55.peg.1477 or kb|g.55.peg.2798 or kb|g.55.peg.3874 or kb|g.55.peg.3634

262. 13-methyl-3-hydroxy-tetra-decanoyl-ACP hydro-lyase, EC 4.2.1.0
   13-methyl-3-hydroxy-tetra-decanoyl-ACP => H2O + 13-methyl-trans-tetra-dec-2-enoyl-ACP  (cytosol)
   Genes: unknown gene

263. 13-methyl-trans-tetra-dec-2-enoyl-ACP:NAD+ oxidoreductase (A-specific), EC 1.3.1.0
   H+ + NADH + 13-methyl-trans-tetra-dec-2-enoyl-ACP => NAD + 13-methyl-tetra-decanoyl-ACP  (cytosol)
   Genes: kb|g.55.peg.3724

264. 13-methyl-tetra-decanoyl-ACP:malonyl-[acyl-carrier-protein] C-acyltransferase (decarboxylating), EC 2.3.1.0
   H+ + Malonyl-acyl-carrierprotein- + 13-methyl-tetra-decanoyl-ACP => CO2 + ACP + 15-methyl-3-oxo-hexa-decanoyl-ACP  (cytosol)
   Genes: (kb|g.55.peg.2762) and (kb|g.55.peg.2840)

265. 15-methyl-3-oxo-hexa-decanoyl-ACP:NADP+ oxidoreductase, EC 1.1.1.0
   H+ + NADPH + 15-methyl-3-oxo-hexa-decanoyl-ACP <=> NADP + 15-methyl-3-hydroxy-hexa-decanoyl-ACP  (cytosol)
   Genes: kb|g.55.peg.2544 or kb|g.55.peg.4007 or kb|g.55.peg.1381 or kb|g.55.peg.1477 or kb|g.55.peg.2798 or kb|g.55.peg.3874 or kb|g.55.peg.3634

266. 15-methyl-3-hydroxy-hexa-decanoyl-ACP hydro-lyase, EC 4.2.1.0
   15-methyl-3-hydroxy-hexa-decanoyl-ACP => H2O + 15-methyl-trans-hexa-dec-2-enoyl-ACP  (cytosol)
   Genes: unknown gene

267. 15-methyl-trans-hexa-dec-2-enoyl-ACP:NAD+ oxidoreductase (A-specific), EC 1.3.1.0
   H+ + NADH + 15-methyl-trans-hexa-dec-2-enoyl-ACP => NAD + 15-methyl-hexa-decanoyl-ACP  (cytosol)
   Genes: kb|g.55.peg.3724

268. 1-octadec-7-enoyl-sn-glycerol 3-phosphate O-acyltransferase (n-C18:1), EC 2.3.1.51
   1-octadec-11-enoyl-sn-glycerol 3-phosphate + Octadecenoyl-ACP => ACP + 1,2-dioctadec-11-enoyl-sn-glycerol 3-phosphate  (cytosol)
   Genes: kb|g.55.peg.4112

269. CDP-diacylglycerol synthetase (n-C18:1), EC 2.7.7.41
   CTP + 1,2-dioctadec-11-enoyl-sn-glycerol 3-phosphate <=> PPi + CDP-1,2-dioctadec-11-enoylglycerol  (cytosol)
   Genes: kb|g.55.peg.1913

270. CDP-Diacylglycerol pyrophostatase (n-C18:1), EC 3.6.1.26
   H2O + CDP-1,2-dioctadec-11-enoylglycerol => CMP + 1,2-dioctadec-11-enoyl-sn-glycerol 3-phosphate  (cytosol)
   Genes: kb|g.55.peg.446

271. diacylglycerol kinase (n-C18:1), EC 2.7.1.107
   ATP + 1,2-Diacyl-sn-glycerol dioctadec-11-enoyl <=> ADP + 1,2-dioctadec-11-enoyl-sn-glycerol 3-phosphate  (cytosol)
   Genes: kb|g.55.peg.110

272. Phosphatidylserine syntase (n-C18:1), EC 2.7.8.8
   L-Serine + CDP-1,2-dioctadec-11-enoylglycerol => H+ + CMP + phosphatidylserine dioctadec-11-enoyl  (cytosol)
   Genes: kb|g.55.peg.1372

273. Phosphatidylserine decarboxylase (n-C18:1), EC 4.1.1.65
   2 H+ + phosphatidylserine dioctadec-11-enoyl <=> CO2 + phosphatidylethanolamine dioctadec-11-enoyl  (cytosol)
   Genes: kb|g.55.peg.432

274. Phosphatidylglycerol synthase (n-C18:0), EC 2.7.8.5
   Glycerol-3-phosphate + CDP-1,2-dioctadecanoylglycerol <=> CMP + Phosphatidylglycerophosphate dioctadecanoyl  (cytosol)
   Genes: kb|g.55.peg.3455

275. phosphatidylglycerol phosphate phosphatase (n-C18:0), EC 3.1.3.27
   H2O + Phosphatidylglycerophosphate dioctadecanoyl => H+ + Phosphate + Phosphatidylglycerol dioctadecanoyl  (cytosol)
   Genes: ((kb|g.55.peg.3622)) or ((kb|g.55.peg.1590))

276. glycerol-3-phosphate acyltransferase (C14:0), EC 2.3.1.15
   Glycerol-3-phosphate + Myristoyl-ACP => ACP + 1-tetradecanoyl-sn-glycerol 3-phosphate  (cytosol)
   Genes: ((kb|g.55.peg.4617) and (kb|g.55.peg.2576)) or ((kb|g.55.peg.490))

277. 1-tetradecanoyl-sn-glycerol 3-phosphate O-acyltransferase (n-C14:0), EC 2.3.1.51
   1-tetradecanoyl-sn-glycerol 3-phosphate + Myristoyl-ACP => ACP + 1,2-ditetradecanoyl-sn-glycerol 3-phosphate  (cytosol)
   Genes: kb|g.55.peg.4112

278. Lysophospholipase L2 (2-acylglycerophosphotidate, n-C14:0), EC 3.1.1.5
   H2O + 2-tetradecanoyl-sn-glycerol 3-phosphate <=> H+ + Glycerol-3-phosphate + Myristic acid  (cytosol)
   Genes: kb|g.55.peg.431

279. glycerol-3-phosphate dehydrogenase (ubiquinone-8), EC 1.1.5.3
   Glycerol-3-phosphate + Ubiquinone-8 => Glycerone-phosphate + Ubiquinol-8  (cytosol)
   Genes: ((kb|g.55.peg.4792) and (kb|g.55.peg.4666)) or ((kb|g.55.peg.319))

280. Phosphatidylglycerol synthase (n-C12:0), EC 2.7.8.5
   Glycerol-3-phosphate + CDP-1,2-didodecanoylglycerol <=> CMP + Phosphatidylglycerophosphate didodecanoyl  (cytosol)
   Genes: kb|g.55.peg.3455

281. phosphatidylglycerol phosphate phosphatase (n-C14:0), EC 3.1.3.27
   H2O + Phosphatidylglycerophosphate didodecanoyl => H+ + Phosphate + Phosphatidylglycerol didodecanoyl  (cytosol)
   Genes: ((kb|g.55.peg.3622)) or ((kb|g.55.peg.1590))

282. Lysophospholipase L1 (2-acylglycerophosphotidate, n-C12:0) (periplasm), EC 3.1.1.5
   H2O + 1-dodecanoyl-sn-glycerol 3-phosphate <=> H+ + Glycerol-3-phosphate + ddca  (cytosol)
   Genes: kb|g.55.peg.431

283. Lysophospholipase L2 (2-acylglycerophosphotidate, n-C16:0), EC 3.1.1.5
   H2O + 2-hexadecanoyl-sn-glycerol 3-phosphate <=> H+ + Glycerol-3-phosphate + Palmitate  (cytosol)
   Genes: kb|g.55.peg.431

284. glycerol-3-phosphate acyltransferase (C14:1), EC 2.3.1.15
   Glycerol-3-phosphate + Tetradecenoyl-ACP => ACP + 1-tetradec-7-enoyl-sn-glycerol 3-phosphate  (cytosol)
   Genes: ((kb|g.55.peg.4617) and (kb|g.55.peg.2576)) or ((kb|g.55.peg.490))

285. 1-tetradec-7-enoyl-sn-glycerol 3-phosphate O-acyltransferase (n-C14:1), EC 2.3.1.51
   Tetradecenoyl-ACP + 1-tetradec-7-enoyl-sn-glycerol 3-phosphate => ACP + 1,2-ditetradec-7-enoyl-sn-glycerol 3-phosphate  (cytosol)
   Genes: kb|g.55.peg.4112

286. CDP-diacylglycerol synthetase (n-C14:1), EC 2.7.7.41
   CTP + 1,2-ditetradec-7-enoyl-sn-glycerol 3-phosphate <=> PPi + CDP-1,2-ditetradec-7-enoylglycerol  (cytosol)
   Genes: kb|g.55.peg.1913

287. Phosphatidylserine syntase (n-C14:1), EC 2.7.8.8
   L-Serine + CDP-1,2-ditetradec-7-enoylglycerol => H+ + CMP + phosphatidylserine ditetradec-7-enoyl  (cytosol)
   Genes: kb|g.55.peg.1372

288. Phosphatidylserine decarboxylase (n-C14:1), EC 4.1.1.65
   2 H+ + phosphatidylserine ditetradec-7-enoyl <=> CO2 + phosphatidylethanolamine ditetradec-7-enoyl  (cytosol)
   Genes: kb|g.55.peg.432

289. CDP-Diacylglycerol pyrophostatase (n-C14:1), EC 3.6.1.26
   H2O + CDP-1,2-ditetradec-7-enoylglycerol => CMP + 1,2-ditetradec-7-enoyl-sn-glycerol 3-phosphate  (cytosol)
   Genes: kb|g.55.peg.446

290. diacylglycerol kinase (n-C14:1), EC 2.7.1.107
   ATP + 1,2-Diacyl-sn-glycerol ditetradec-7-enoyl <=> ADP + 1,2-ditetradec-7-enoyl-sn-glycerol 3-phosphate  (cytosol)
   Genes: kb|g.55.peg.110

291. Lysophospholipase L1 (2-acylglycerophosphotidate, n-C14:1) (periplasm), EC 3.1.1.5
   H2O + 1-tetradec-7-enoyl-sn-glycerol 3-phosphate => H+ + Glycerol-3-phosphate + tetradecenoate  (cytosol)
   Genes: kb|g.55.peg.431

292. glycerol-3-phosphate acyltransferase (C12:0), EC 2.3.1.15
   Glycerol-3-phosphate + Dodecanoyl-ACP => ACP + 1-dodecanoyl-sn-glycerol 3-phosphate  (cytosol)
   Genes: ((kb|g.55.peg.4617) and (kb|g.55.peg.2576)) or ((kb|g.55.peg.490))

293. 1-tetradecanoyl-sn-glycerol 3-phosphate O-acyltransferase (n-C12:0), EC 2.3.1.51
   Dodecanoyl-ACP + 1-dodecanoyl-sn-glycerol 3-phosphate => ACP + 1,2-didodecanoyl-sn-glycerol 3-phosphate  (cytosol)
   Genes: kb|g.55.peg.4112

294. diacylglycerol kinase (n-C12:0), EC 2.7.1.107
   ATP + 1,2-Diacyl-sn-glycerol didodecanoyl <=> ADP + 1,2-didodecanoyl-sn-glycerol 3-phosphate  (cytosol)
   Genes: kb|g.55.peg.110

295. CDP-diacylglycerol synthetase (n-C12:0), EC 2.7.7.41
   CTP + 1,2-didodecanoyl-sn-glycerol 3-phosphate <=> PPi + CDP-1,2-didodecanoylglycerol  (cytosol)
   Genes: kb|g.55.peg.1913

296. CDP-Diacylglycerol pyrophostatase (n-C12:0), EC 3.6.1.26
   H2O + CDP-1,2-didodecanoylglycerol => CMP + 1,2-didodecanoyl-sn-glycerol 3-phosphate  (cytosol)
   Genes: kb|g.55.peg.446

297. Phosphatidylserine syntase (n-C12:0), EC 2.7.8.8
   L-Serine + CDP-1,2-didodecanoylglycerol => H+ + CMP + phosphatidylserine didodecanoyl  (cytosol)
   Genes: kb|g.55.peg.1372

298. Phosphatidylserine decarboxylase (n-C12:0), EC 4.1.1.65
   2 H+ + phosphatidylserine didodecanoyl <=> CO2 + phosphatidylethanolamine didodecanoyl  (cytosol)
   Genes: kb|g.55.peg.432

299. Phosphatidylglycerol synthase (n-C16:1), EC 2.7.8.5
   Glycerol-3-phosphate + CDP-1,2-dihexadec-9-enoylglycerol <=> CMP + Phosphatidylglycerophosphate dihexadec-9-enoyl  (cytosol)
   Genes: kb|g.55.peg.3455

300. phosphatidylglycerol phosphate phosphatase (n-C16:1), EC 3.1.3.27
   H2O + Phosphatidylglycerophosphate dihexadec-9-enoyl => H+ + Phosphate + Phosphatidylglycerol dihexadec-9-enoyl  (cytosol)
   Genes: ((kb|g.55.peg.3622)) or ((kb|g.55.peg.1590))

301. glycerol-3-phosphate acyltransferase (C16:1), EC 2.3.1.15
   Glycerol-3-phosphate + Hexadecenoyl-ACP => 1-hexadec-9-enoyl-sn-glycerol 3-phosphate + ACP  (cytosol)
   Genes: ((kb|g.55.peg.4617) and (kb|g.55.peg.2576)) or ((kb|g.55.peg.490))

302. 1-hexadec-7-enoyl-sn-glycerol 3-phosphate O-acyltransferase (n-C16:1), EC 2.3.1.51
   1-hexadec-9-enoyl-sn-glycerol 3-phosphate + Hexadecenoyl-ACP => ACP + 1,2-dihexadec-9-enoyl-sn-glycerol 3-phosphate  (cytosol)
   Genes: kb|g.55.peg.4112

303. diacylglycerol kinase (n-C16:1), EC 2.7.1.107
   ATP + 1,2-Diacyl-sn-glycerol dihexadec-9-enoyl <=> ADP + 1,2-dihexadec-9-enoyl-sn-glycerol 3-phosphate  (cytosol)
   Genes: kb|g.55.peg.110

304. CDP-diacylglycerol synthetase (n-C16:1), EC 2.7.7.41
   CTP + 1,2-dihexadec-9-enoyl-sn-glycerol 3-phosphate <=> PPi + CDP-1,2-dihexadec-9-enoylglycerol  (cytosol)
   Genes: kb|g.55.peg.1913

305. CDP-Diacylglycerol pyrophostatase (n-C16:1), EC 3.6.1.26
   H2O + CDP-1,2-dihexadec-9-enoylglycerol => CMP + 1,2-dihexadec-9-enoyl-sn-glycerol 3-phosphate  (cytosol)
   Genes: kb|g.55.peg.446

306. Phosphatidylserine syntase (n-C16:1), EC 2.7.8.8
   L-Serine + CDP-1,2-dihexadec-9-enoylglycerol => H+ + CMP + phosphatidylserine dihexadec-9-enoyl  (cytosol)
   Genes: kb|g.55.peg.1372

307. Phosphatidylserine decarboxylase (n-C16:1), EC 4.1.1.65
   2 H+ + phosphatidylserine dihexadec-9-enoyl <=> CO2 + phosphatidylethanolamine dihexadec-9enoyl  (cytosol)
   Genes: kb|g.55.peg.432

308. Lysophospholipase L1 (2-acylglycerophosphoethanolamine, n-C14:1) (periplasm), EC 3.1.1.5
   H2O + 1-Acyl-sn-glycero-3-phosphoethanolamine tetradec-7-enoyl <=> H+ + Glycerophosphoethanolamine + tetradecenoate  (cytosol)
   Genes: kb|g.55.peg.431

309. Lysophospholipase L1 (2-acylglycerophosphoethanolamine, n-C16:1) (periplasm), EC 3.1.1.5
   H2O + 1-Acyl-sn-glycero-3-phosphoethanolamine hexadec-9-enoyl <=> H+ + hexadecenoate + Glycerophosphoethanolamine  (cytosol)
   Genes: kb|g.55.peg.431

310. Lysophospholipase L1 (2-acylglycerophosphoethanolamine, n-C18:1) (periplasm), EC 3.1.1.5
   H2O + L-2-Lysophosphatidylethanolamine <=> H+ + octadecenoate + Glycerophosphoethanolamine  (cytosol)
   Genes: kb|g.55.peg.431

311. Lysophospholipase L2 (2-acylglycerophosphoethanolamine, n-C18:1), EC 3.1.1.5
   H2O + 2-Acyl-sn-glycero-3-phosphoethanolamine octadec-11-enoyl <=> H+ + octadecenoate + Glycerophosphoethanolamine  (cytosol)
   Genes: kb|g.55.peg.431

312. Lysophospholipase L1 (2-acylglycerophosphoethanolamine, n-C12:0) (periplasm), EC 3.1.1.5
   H2O + 1-Acyl-sn-glycero-3-phosphoethanolamine dodecanoyl <=> H+ + Glycerophosphoethanolamine + ddca  (cytosol)
   Genes: kb|g.55.peg.431

313. Lysophospholipase L1 (2-acylglycerophosphoethanolamine, n-C16:0) (periplasm), EC 3.1.1.5
   H2O + 1-Acyl-sn-glycero-3-phosphoethanolamine hexadecanoyl <=> H+ + Glycerophosphoethanolamine + Palmitate  (cytosol)
   Genes: kb|g.55.peg.431

314. Lysophospholipase L2 (2-acylglycerophosphoethanolamine, n-C16:0), EC 3.1.1.5
   H2O + 2-Acyl-sn-glycero-3-phosphoethanolamine (n-C16:0) <=> H+ + Glycerophosphoethanolamine + Palmitate  (cytosol)
   Genes: kb|g.55.peg.431

315. Lysophospholipase L2 (2-acylglycerophosphoglycerol, n-C16:0), EC 3.1.1.5
   H2O + 2-Acyl-sn-glycero-3-phosphoglycerol hexadecanoyl <=> H+ + Glycerophosphoglycerol + Palmitate  (cytosol)
   Genes: kb|g.55.peg.431

316. Lysophospholipase L1 (2-acylglycerophosphoglycerol, n-C16:0) (periplasm), EC 3.1.1.5
   H2O + 1-Acyl-sn-glycero-3-phosphoglycerol hexadecanoyl <=> H+ + Glycerophosphoglycerol + Palmitate  (cytosol)
   Genes: kb|g.55.peg.431

317. Hexadecanoate transport via proton symport
   H+ [extracellular] + Palmitate [extracellular] <=> H+ [cytosol] + Palmitate [cytosol]
   Genes: kb|g.55.peg.4492

318. Lysophospholipase L1 (2-acylglycerophosphoglycerol, n-C18:0) (periplasm), EC 3.1.1.5
   H2O + 1-Acyl-sn-glycero-3-phosphoglycerol octadecanoyl <=> H+ + Glycerophosphoglycerol + ocdca  (cytosol)
   Genes: kb|g.55.peg.431

319. Lysophospholipase L2 (2-acylglycerophosphoglycerol, n-C18:0), EC 3.1.1.5
   H2O + 2-Acyl-sn-glycero-3-phosphoglycerol octadecanoyl <=> H+ + Glycerophosphoglycerol + ocdca  (cytosol)
   Genes: kb|g.55.peg.431

320. Octadecanoate transport via proton symport
   H+ [extracellular] + ocdca [extracellular] <=> H+ [cytosol] + ocdca [cytosol]
   Genes: kb|g.55.peg.4492

321. fatty-acid--CoA ligase (octadecanoate), EC 6.2.1.3
   H+ + ATP + CoA + ocdca => PPi + AMP + strcoa  (cytosol)
   Genes: kb|g.55.peg.3558

322. stearoyl-1-acylglycerol-3-phosphate O-acyltransferase, EC 2.3.1.51
   1-octadecanoyl-sn-glycerol 3-phosphate + strcoa => CoA + 1,2-dioctadecanoyl-sn-glycerol 3-phosphate  (cytosol)
   Genes: kb|g.55.peg.4112

323. CDP-diacylglycerol synthetase (n-C18:0), EC 2.7.7.41
   CTP + 1,2-dioctadecanoyl-sn-glycerol 3-phosphate <=> PPi + CDP-1,2-dioctadecanoylglycerol  (cytosol)
   Genes: kb|g.55.peg.1913

324. CDP-Diacylglycerol pyrophostatase (n-C18:0), EC 3.6.1.26
   H2O + CDP-1,2-dioctadecanoylglycerol => CMP + 1,2-dioctadecanoyl-sn-glycerol 3-phosphate  (cytosol)
   Genes: kb|g.55.peg.446

325. diacylglycerol kinase (n-C18:0), EC 2.7.1.107
   ATP + 1,2-Diacyl-sn-glycerol dioctadecanoyl <=> ADP + 1,2-dioctadecanoyl-sn-glycerol 3-phosphate  (cytosol)
   Genes: kb|g.55.peg.110

326. Phosphatidylserine syntase (n-C18:0), EC 2.7.8.8
   L-Serine + CDP-1,2-dioctadecanoylglycerol => H+ + CMP + phosphatidylserine dioctadecanoyl  (cytosol)
   Genes: kb|g.55.peg.1372